One subsystem of KBase model GCF_000063585.1, a genome-scale metabolic model of Clostridium botulinum A str. ATCC 3502: 3 reactions and 5 genes.
The model file names no subsystems; reactions are grouped by the subsystem or pathway that their identifiers have in BiGG, VMH, KEGG or MetaCyc, so a group may be only a fragment of its pathway.

reaction | equation | compartment | EC | gene rule | PMID
propanoyl-CoA:formate C-propanoyltransferase | CoA + 2-Oxobutyrate <=> Formate + Propionyl-CoA | cytosol | 2.3.1.-, 2.3.1.54 | hypD and pflB and cutC | -
propanoyl-CoA:phosphate propanoyltransferase | Phosphate + Propionyl-CoA <=> CoA + Propionyl phosphate | cytosol | 2.3.1.-, 2.3.1.222, 2.3.1.8 | pta | -
ATP:propanoate phosphotransferase | ATP + Propionate <=> ADP + Propionyl phosphate | cytosol | 2.7.2.1, 2.7.2.15 | CBO_RS12025 | -

Subsystem: Propanoate metabolism